One subsystem of GCA_029023785.1 (dienerlab/2026_strain_course), a genome-scale metabolic model of an organism or community that the file does not name: 34 reactions and 4 genes.

reaction | equation | compartment | EC | gene rule | PMID
pyruvate:thiamin diphosphate acetaldehydetransferase (decarboxylating) | H+ + Pyruvate + TPP → CO2 + 2-Hydroxyethyl-ThPP | cytosol | 2.2.1.6 | CP118955_1_1435 and CP118955_1_1436 and (CP118955_1_17 or CP118955_1_873) | -
Butanoate:CoA ligase (AMP-forming) | ATP + CoA + Butyrate → PPi + H+ + AMP + Butyryl-CoA | cytosol | 6.2.1.2, 6.2.1.3 | - | -
Palmitate:CoA ligase (AMP-forming) | ATP + CoA + Palmitate → PPi + H+ + AMP + Palmitoyl-CoA | cytosol | 6.2.1.2, 6.2.1.3 | - | -
FACOAL140(ISO) | ATP + CoA + fa1 → PPi + AMP + fa1coa | cytosol | 6.2.1.2, 6.2.1.3 | - | -
FACOAL150(anteiso) | ATP + CoA + fa4 → PPi + AMP + fa4coa | cytosol | 6.2.1.2, 6.2.1.3 | - | -
FACOAL150(ISO) | ATP + CoA + fa3 → PPi + AMP + fa3coa | cytosol | 6.2.1.2, 6.2.1.3 | - | -
FACOAL160(ISO) | ATP + CoA + fa6 → PPi + AMP + fa6coa | cytosol | 6.2.1.2, 6.2.1.3 | - | -
FACOAL170(anteiso) | ATP + CoA + fa12 → PPi + AMP + fa12coa | cytosol | 6.2.1.2, 6.2.1.3 | - | -
FACOAL170(ISO) | ATP + CoA + fa11 → PPi + AMP + fa11coa | cytosol | 6.2.1.2, 6.2.1.3 | - | -
acyl-coenzyme A ligase | ATP + CoA + Myristic acid → PPi + H+ + AMP + Myristoyl-CoA | cytosol | 6.2.1.2, 6.2.1.3 | - | -
fatty-acid-CoA ligase (decanoate transport via vectoral Co-A coupling) | ATP [cytosol] + CoA [cytosol] + H+ [extracellular space] + Decanoate [extracellular space] → PPi [cytosol] + 2 H+ [cytosol] + AMP [cytosol] + Decanoyl-CoA [cytosol] | several | 6.2.1.2, 6.2.1.3 | - | -
fatty-acid-CoA ligase (dodecanoate transport via vectoral Co-A coupling) | ATP [cytosol] + CoA [cytosol] + H+ [extracellular space] + ddca [extracellular space] → PPi [cytosol] + 2 H+ [cytosol] + AMP [cytosol] + Lauroyl-CoA [cytosol] | several | 6.2.1.2, 6.2.1.3 | - | -
fatty-acid-CoA ligase (tetradecanoate transport via vectoral Co-A coupling) | ATP [cytosol] + CoA [cytosol] + H+ [extracellular space] + Myristic acid [extracellular space] → PPi [cytosol] + 2 H+ [cytosol] + AMP [cytosol] + Myristoyl-CoA [cytosol] | several | 6.2.1.2, 6.2.1.3 | - | -
fatty-acid-CoA ligase (tetradecenoate transport via vectoral Co-A coupling) | ATP [cytosol] + CoA [cytosol] + H+ [extracellular space] + tetradecenoate [extracellular space] → PPi [cytosol] + H+ [cytosol] + AMP [cytosol] + Tetradecenoyl-CoA [cytosol] | several | 6.2.1.2, 6.2.1.3 | - | -
fatty-acid-CoA ligase (hexadecanoate transport via vectoral Co-A coupling) | ATP [cytosol] + CoA [cytosol] + H+ [extracellular space] + Palmitate [extracellular space] → PPi [cytosol] + 2 H+ [cytosol] + AMP [cytosol] + Palmitoyl-CoA [cytosol] | several | 6.2.1.2, 6.2.1.3 | - | -
fatty-acid-CoA ligase (hexadecenoate transport via vectoral Co-A coupling) | ATP [cytosol] + CoA [cytosol] + H+ [extracellular space] + hexadecenoate [extracellular space] → PPi [cytosol] + H+ [cytosol] + AMP [cytosol] + Hexadecenoyl-CoA [cytosol] | several | 6.2.1.2, 6.2.1.3 | - | -
fatty-acid-CoA ligase (octadecanoate transport via vectoral Co-A coupling) | ATP [cytosol] + CoA [cytosol] + H+ [extracellular space] + ocdca [extracellular space] → PPi [cytosol] + 2 H+ [cytosol] + AMP [cytosol] + strcoa [cytosol] | several | 6.2.1.2, 6.2.1.3 | - | -
fatty-acid-CoA ligase (octadecenoate transport via vectoral Co-A coupling) | ATP [cytosol] + CoA [cytosol] + H+ [extracellular space] + octadecenoate [extracellular space] → PPi [cytosol] + H+ [cytosol] + AMP [cytosol] + Octadecenoyl-CoA [cytosol] | several | 6.2.1.2, 6.2.1.3 | - | -
fatty-acid-CoA ligase (hexanoate transport via vectoral Co-A coupling) | ATP [cytosol] + CoA [cytosol] + H+ [extracellular space] + Hexanoate [extracellular space] → PPi [cytosol] + 2 H+ [cytosol] + AMP [cytosol] + Hexanoyl-CoA [cytosol] | several | 6.2.1.2, 6.2.1.3 | - | -
fatty-acid-CoA ligase (octanoate transport via vectoral Co-A coupling) | ATP [cytosol] + CoA [cytosol] + H+ [extracellular space] + octanoate [extracellular space] → PPi [cytosol] + 2 H+ [cytosol] + AMP [cytosol] + Octanoyl-CoA [cytosol] | several | 6.2.1.2, 6.2.1.3 | - | -
octanoyl-CoA ligase | ATP + CoA + octanoate → PPi + H+ + AMP + Octanoyl-CoA | cytosol | 6.2.1.2, 6.2.1.3 | - | -
fatty-acid--CoA ligase (octadecynoate) | ATP + CoA + octadecynoate → PPi + AMP + Octadecynoyl-CoA | cytosol | 6.2.1.2, 6.2.1.3 | - | -
acyl-coenzyme A ligase | ATP + CoA + ocdca → PPi + H+ + AMP + strcoa | cytosol | 6.2.1.2, 6.2.1.3 | - | -
acyl-coenzyme A ligase | ATP + CoA + ddca → PPi + H+ + AMP + Lauroyl-CoA | cytosol | 6.2.1.2, 6.2.1.3 | - | -
fatty-acid--CoA ligase (decanoate), peroxisomal | ATP + CoA + Decanoate → PPi + H+ + AMP + Decanoyl-CoA | cytosol | 6.2.1.2, 6.2.1.3 | - | -
fatty-acid--CoA ligase (Iso-C16:1) | ATP + CoA + Fatty acid (Iso-C16:1) ⇌ PPi + H+ + AMP + Iso-C16:1 CoA | cytosol | 6.2.1.2, 6.2.1.3 | - | -
fatty-acid--CoA ligase (anteiso-C17:1) | ATP + CoA + Fatty acid (Anteiso-C17:1) ⇌ PPi + H+ + AMP + Anteiso-C17:1 CoA | cytosol | 6.2.1.2, 6.2.1.3 | - | -
fatty-acid--CoA ligase (Iso-C17:1) | ATP + CoA + Fatty acid (Iso-C17:1) ⇌ PPi + H+ + AMP + Iso-C17:1 CoA | cytosol | 6.2.1.2, 6.2.1.3 | - | -
fatty-acid--CoA ligase (Iso-C14:0) | ATP + CoA + fa1 → PPi + AMP + Iso-C14:0 CoA | cytosol | 6.2.1.2, 6.2.1.3 | - | -
fatty-acid--CoA ligase (anteiso-C15:0) | ATP + CoA + fa4 → PPi + AMP + Anteiso-C15:0 CoA | cytosol | 6.2.1.2, 6.2.1.3 | - | -
fatty-acid--CoA ligase (Iso-C15:0) | ATP + CoA + fa3 → PPi + AMP + Iso-C15:0 CoA | cytosol | 6.2.1.2, 6.2.1.3 | - | -
fatty-acid--CoA ligase (Iso-C16:0) | ATP + CoA + fa6 → PPi + AMP + Iso-C16:0 CoA | cytosol | 6.2.1.2, 6.2.1.3 | - | -
fatty-acid--CoA ligase (Iso-C17:0) | ATP + CoA + fa11 → PPi + AMP + Iso-C17:0 CoA | cytosol | 6.2.1.2, 6.2.1.3 | - | -
acyl coa transferase (c18:1(c9)) | ATP + CoA + Oleate → PPi + H+ + AMP + cis-octadec-9-enoyl-coa | cytosol | 6.2.1.2, 6.2.1.3 | - | -

Subsystem: long chain fatty acid ester synthesis (engineered)